One subsystem of Roseibacterium-elongatum (paromita98/RECONSTRUCTION-OF-GENOME-SCALE-METABOLIC-MODEL), a genome-scale metabolic model of Roseicyclus elongatus: 6 reactions and 2 genes.

1. GTP 7,8-8,9-dihydrolase, EC 3.5.4.16
   H2O + GTP → 2 H+ + Formate + 7,8-Dihydroneopterin 3'-triphosphate  (cytosol)
   Genes: NZ_CP004372_1_3192279_3191326

2. formamidopyrimidine nucleoside triphosphate amidohydrolase, EC 3.5.4.16
   H2O + Formamidopyrimidine nucleoside triphosphate ⇌ H+ + Formate + 2,5-Diaminopyrimidine nucleoside triphosphate  (cytosol)
   Genes: NZ_CP004372_1_3192279_3191326

3. 2,5-Diaminopyrimidine nucleoside triphosphate mutase, EC 3.5.4.16
   2,5-Diaminopyrimidine nucleoside triphosphate ⇌ 2,5-Diamino-6-(5'-triphosphoryl-3',4'-trihydroxy-2'-oxopentyl)- amino-4-oxopyrimidine  (cytosol)
   Genes: NZ_CP004372_1_3192279_3191326

4. 2-Amino-4-hydroxy-6-(erythro-1,2,3-trihydroxypropyl) dihydropteridine triphosphate hydrolase, EC 3.5.4.16
   2,5-Diamino-6-(5'-triphosphoryl-3',4'-trihydroxy-2'-oxopentyl)- amino-4-oxopyrimidine → H2O + 7,8-Dihydroneopterin 3'-triphosphate  (cytosol)
   Genes: NZ_CP004372_1_3192279_3191326

5. GTP 8,9-hydrolase, EC 3.5.4.16
   H2O + GTP → H+ + Formamidopyrimidine nucleoside triphosphate  (cytosol)
   Genes: NZ_CP004372_1_3192279_3191326

6. Guanine aminohydrolase, EC 3.5.4.3
   H2O + H+ + Guanine → NH3 + XAN  (cytosol)
   Genes: NZ_CP004372_1_3257635_3258873

Genes: NZ_CP004372_1_3192279_3191326, NZ_CP004372_1_3257635_3258873

Subsystem: drosopterin and aurodrosopterin biosynthesis